De Novo Triacylglycerol Biosynthesis TG(20:2(11Z,14Z)/22:5(7Z,10Z,13Z,16Z,19Z)/22:5(7Z,10Z,13Z,16Z,19Z)) (SMP0091855, PW092876)

Organism: Rattus norvegicus
Category: Metabolic

Description
A triglyceride (TG, triacylglycerol, TAG, or triacylglyceride) is an ester derived from glycerol and three fatty acids. Triglycerides are the main constituents of body fat in humans and other animals, as well as vegetable fat. They are also present in the blood to enable the bidirectional transference of adipose fat and blood glucose from the liver, and are a major component of human skin oils (Wikipedia). De novo biosynthesis of triglycerides is also known as the phosphatidic acid pathway, and it is mainly associated with the liver and adipose tissue. All membrane-localized enzymes are coloured dark green in the image. First, dihydroxyacetone phosphate (or glycerone phosphate) from glycolysis is used by the cytosolic enzyme glycerol-3-phosphate dehydrogenase [NAD(+)] to synthesize sn-glycerol 3-phosphate. Second, the mitochondrial outer membrane enzyme glycerol-3-phosphate acyltransferase esterifies an acyl-group to the sn-1 position of sn-glycerol 3-phosphate to form 1-acyl-sn-glycerol 3-phosphate (lysophosphatidic acid or LPA). The next three steps are localized to the endoplasmic reticulum membrane. The enzyme 1-acyl-sn-glycerol-3-phosphate acyltransferase converts LPA into phosphatidic acid (1,2-diacyl-sn-glycerol 3-phosphate) by esterifying an acyl-group to the sn-2 position of the glycerol backbone. Next, magnesium-dependent phosphatidate phosphatase catalyzes the conversion of phosphatidic acid into diacylglycerol. Last, the enzyme diacylglycerol O-acyltransferase synthesizes triacylglycerol from diacylglycerol and a fatty acyl-CoA.

Reactions
1. NADH + Dihydroxyacetone phosphate + Hydrogen Ion => NAD + Glycerol 3-phosphate; catalyst: Glycerol-3-phosphate dehydrogenase [NAD(+)], cytoplasmic (Gpd1l)
2. Eicosadienoyl-CoA + Glycerol 3-phosphate => Coenzyme A + LPA(20:2(11Z,14Z)/0:0); catalyst: Glycerol-3-phosphate acyltransferase 2, mitochondrial (Gpat2)
3. Transport: LPA(20:2(11Z,14Z)/0:0) [Mitochondrial Outer Membrane] => LPA(20:2(11Z,14Z)/0:0) [Endoplasmic Reticulum Membrane]
4. Clupanodonoyl-CoA + LPA(20:2(11Z,14Z)/0:0) => Coenzyme A + PA(20:2(11Z,14Z)/22:5(7Z,10Z,13Z,16Z,19Z)); catalyst: 1-acylglycerol-3-phosphate O-acyltransferase 1
5. Water + PA(20:2(11Z,14Z)/22:5(7Z,10Z,13Z,16Z,19Z)) => DG(20:2(11Z,14Z)/22:5(7Z,10Z,13Z,16Z,19Z)/0:0) + Phosphate; catalyst: Lipin 2
6. Clupanodonoyl-CoA + DG(20:2(11Z,14Z)/22:5(7Z,10Z,13Z,16Z,19Z)/0:0) => Coenzyme A + TG(20:2(11Z,14Z)/22:5(7Z,10Z,13Z,16Z,19Z)/22:5(7Z,10Z,13Z,16Z,19Z)); catalyst: Diacylglycerol O-acyltransferase (Dgat1)

Linked pathways
Glycolysis via Dihydroxyacetone phosphate

Proteins
Glycerol-3-phosphate dehydrogenase [NAD(+)] (Gpd1l, D3ZAP9); Glycerol-3-phosphate acyltransferase 2, mitochondrial (Gpat2, D3ZI76); 1-acylglycerol-3-phosphate O-acyltransferase 1; Lipin 2; Diacylglycerol O-acyltransferase 1 (Dgat1, Q9ERM3)

Metabolites
Clupanodonoyl-CoA; Coenzyme A; DG(20:2(11Z,14Z)/22:5(7Z,10Z,13Z,16Z,19Z)/0:0); Dihydroxyacetone phosphate; Eicosadienoyl-CoA; Glycerol 3-phosphate; Hydrogen Ion; LPA(20:2(11Z,14Z)/0:0); NAD; NADH; PA(20:2(11Z,14Z)/22:5(7Z,10Z,13Z,16Z,19Z)); Phosphate; TG(20:2(11Z,14Z)/22:5(7Z,10Z,13Z,16Z,19Z)/22:5(7Z,10Z,13Z,16Z,19Z)); Water